NAD metabolism in Neisseria sicca 4320
Subsystem of AGORA2 Neisseria sicca 4320, a genome-scale metabolic model of Neisseria sicca 4320, version 2.01. It holds 13 reactions and 12 genes.
Reactions are grouped by the subsystem they have in other AGORA2 strains.

- L-aspartate + H2O + O2 => Hydrogen peroxide + Ammonium + Oxaloacetate in the cytoplasm. L-aspartate oxidase (EC 1.4.3.16), encoded by NSCA4_RS0106465 or NSCA4_RS0108395. MetaNetX MNXR81763.
- L-aspartate + Fumarate => H+ + Iminoaspartate + Succinate in the cytoplasm. L-aspartate oxidase (EC 1.4.3.16), no gene assigned.
- Dihydroxyacetone phosphate + Iminoaspartate => 2 H2O + phosphate + quinolinate(2-) in the cytoplasm. quinolinate synthase (EC 4.1.99.-), encoded by NSCA4_RS0106470. MetaNetX MNXR84092.
- 2 H+ + 5-Phospho-alpha-D-ribose 1-diphosphate + quinolinate(2-) => CO2 + Nicotinate D-ribonucleotide + Diphosphate in the cytoplasm. Nicotinate-Nucleotide Diphosphorylase (Carboxylating) (EC 2.4.2.19), encoded by NSCA4_RS0106490. Rhea 12736; KEGG R03348; MetaNetX MNXR101980.
- ATP + H+ + Nicotinate D-ribonucleotide => Deamino-NAD+ + Diphosphate in the cytoplasm. Nicotinate-Nucleotide Adenylyltransferase (EC 2.7.7.1, 2.7.7.18), encoded by NSCA4_RS0105040. Rhea 22863; KEGG R03005; MetaNetX MNXR101978.
- ATP + Deamino-NAD+ + Ammonium => AMP + H+ + NAD+ + Diphosphate in the cytoplasm. NAD synthase (nh3) (EC 6.3.1.5, 6.3.5.1), encoded by NSCA4_RS0100115. Rhea 21191; KEGG R00189; MetaNetX MNXR101897.
- 5,6-Dimethylbenzimidazole + Nicotinate D-ribonucleotide => N1-(5-Phospho-alpha-D-ribosyl)-5,6-dimethylbenzimidazole + H+ + Nicotinate in the cytoplasm. Nicotinate-nucleotide dimethylbenzimidazole phosphoribosyltransferase (EC 2.4.2.21), no gene assigned. MetaNetX MNXR3837.
- H+ + Nicotinate + 5-Phospho-alpha-D-ribose 1-diphosphate => Nicotinate D-ribonucleotide + Diphosphate in the cytoplasm. NAPRTase (EC 2.4.2.11), encoded by NSCA4_RS0104385. MetaNetX MNXR101910.
- L-aspartate + O2 => Hydrogen peroxide + H+ + Iminoaspartate in the cytoplasm. L-aspartate oxidase (EC 1.4.3.16), encoded by NSCA4_RS0106465 or NSCA4_RS0108395. MetaNetX MNXR81767.
- ATP + NAD+ => ADP + H+ + NADP+ in the cytoplasm. NAD Kinase (EC 2.7.1.23), encoded by NSCA4_RS0112295. Rhea 18632; KEGG R00104; MetaNetX MNXR101882.
- dTTP + NAD+ => dTDP + H+ + NADP+ in the cytoplasm. NAD kinase (dTTP) (EC 2.7.1.23), encoded by NSCA4_RS0112295. MetaNetX MNXR94325.
- H2O + Nicotinamide => Nicotinate + Ammonium in the cytoplasm. nicotinamidase (EC 3.5.1.19), encoded by NSCA4_RS0103445 or NSCA4_RS0107960. MetaNetX MNXR83458.
- NAD+ + NADPH <=> NADH + NADP+ in the cytoplasm. NAD(P) transhydrogenase (B-specific) (EC 1.6.1.1), encoded by NSCA4_RS0108715 or NSCA4_RS0108700. MetaNetX MNXR3771.

Genes: NSCA4_RS0106465, NSCA4_RS0108395, NSCA4_RS0112295, NSCA4_RS0100115, NSCA4_RS0104385, NSCA4_RS0103445, NSCA4_RS0107960, NSCA4_RS0105040, NSCA4_RS0106490, NSCA4_RS0106470, NSCA4_RS0108715, NSCA4_RS0108700